A KEGG organism pathway
Organism: Metallosphaera tengchongensis (Prokaryotes > Archaea > Thermoproteota > Metallosphaera)
The steps and any description are KEGG's general ones. This genome's genes are matched to them by orthology.

Reaction sequence 1:
1. Glycerone phosphate <=> D-Glyceraldehyde 3-phosphate. D-Glyceraldehyde 3-phosphate <=> Glycerone phosphate (R01015, EC 5.3.1.1). Catalysed by triosephosphate isomerase (TIM): tpiA (GWK48_00830).
2. D-Glyceraldehyde 3-phosphate <=> 3-Phospho-D-glyceroyl phosphate. D-Glyceraldehyde 3-phosphate + Orthophosphate + NAD+ <=> 3-Phospho-D-glyceroyl phosphate + NADH + H+ (R01061, EC 1.2.1.59). Catalysed by glyceraldehyde-3-phosphate dehydrogenase (NAD(P)+) (phosphorylating): GWK48_01855. Alternatively: D-Glyceraldehyde 3-phosphate + Orthophosphate + NADP+ <=> 3-Phospho-D-glyceroyl phosphate + NADPH + H+ (R01063, EC 1.2.1.59). Catalysed by glyceraldehyde-3-phosphate dehydrogenase (NAD(P)+) (phosphorylating): GWK48_01855.
3. 3-Phospho-D-glyceroyl phosphate <=> 3-Phospho-D-glycerate. ATP + 3-Phospho-D-glycerate <=> ADP + 3-Phospho-D-glyceroyl phosphate (R01512, EC 2.7.2.3). Catalysed by phosphoglycerate kinase: GWK48_01860.
4. 3-Phospho-D-glycerate <=> 2-Phospho-D-glycerate. 2-Phospho-D-glycerate <=> 3-Phospho-D-glycerate (R01518, EC 5.4.2.11, 5.4.2.12). Catalysed by 2,3-bisphosphoglycerate-dependent phosphoglycerate mutase: GWK48_08565; 2,3-bisphosphoglycerate-independent phosphoglycerate mutase: GWK48_04820.
5. 2-Phospho-D-glycerate <=> Phosphoenolpyruvate. 2-Phospho-D-glycerate <=> Phosphoenolpyruvate + H2O (R00658, EC 4.2.1.11). Catalysed by enolase 1/2/3: eno (GWK48_01955).
6. Phosphoenolpyruvate => Pyruvate. ATP + Pyruvate <=> ADP + Phosphoenolpyruvate (R00200, EC 2.7.1.40). Catalysed by pyruvate kinase: pyk (GWK48_03450).

Reaction sequence 2:
1. Chorismate => Anthranilate. Chorismate + Ammonia <=> Anthranilate + Pyruvate + H2O (R00985, EC 4.1.3.27). Catalysed by anthranilate synthase component I: GWK48_02045; anthranilate synthase component II: GWK48_02040. Alternatively: Chorismate + L-Glutamine <=> Anthranilate + Pyruvate + L-Glutamate (R00986, EC 4.1.3.27). Catalysed by anthranilate synthase component I: GWK48_02045; anthranilate synthase component II: GWK48_02040.
2. Anthranilate => N-(5-Phospho-D-ribosyl)anthranilate. N-(5-Phospho-D-ribosyl)anthranilate + Diphosphate <=> Anthranilate + 5-Phospho-alpha-D-ribose 1-diphosphate (R01073, EC 2.4.2.18). Catalysed by anthranilate phosphoribosyltransferase: trpD (GWK48_02055).
3. N-(5-Phospho-D-ribosyl)anthranilate <=> 1-(2-Carboxyphenylamino)-1-deoxy-D-ribulose 5-phosphate (R03509, EC 5.3.1.24). Catalysed by phosphoribosylanthranilate isomerase: GWK48_02050.
4. 1-(2-Carboxyphenylamino)-1-deoxy-D-ribulose 5-phosphate => Indoleglycerol phosphate. 1-(2-Carboxyphenylamino)-1-deoxy-D-ribulose 5-phosphate <=> Indoleglycerol phosphate + CO2 + H2O (R03508, EC 4.1.1.48). Catalysed by indole-3-glycerol phosphate synthase: trpC (GWK48_02035).
5. Indoleglycerol phosphate => L-Tryptophan. L-Serine + Indoleglycerol phosphate <=> L-Tryptophan + D-Glyceraldehyde 3-phosphate + H2O (R02722, EC 4.2.1.20). Catalysed by tryptophan synthase alpha chain: GWK48_02060; tryptophan synthase beta chain: GWK48_02065.

Reaction sequence 3:
1. L-Aspartate => 4-Phospho-L-aspartate. ATP + L-Aspartate <=> ADP + 4-Phospho-L-aspartate (R00480, EC 2.7.2.4). Catalysed by aspartate kinase: GWK48_02105.
2. 4-Phospho-L-aspartate => L-Aspartate 4-semialdehyde. L-Aspartate 4-semialdehyde + Orthophosphate + NADP+ <=> 4-Phospho-L-aspartate + NADPH + H+ (R02291, EC 1.2.1.11). Catalysed by aspartate-semialdehyde dehydrogenase: asd (GWK48_02110).
3. L-Aspartate 4-semialdehyde => L-Homoserine. L-Homoserine + NAD+ <=> L-Aspartate 4-semialdehyde + NADH + H+ (R01773, EC 1.1.1.3). Catalysed by homoserine dehydrogenase: GWK48_03840. Alternatively: L-Homoserine + NADP+ <=> L-Aspartate 4-semialdehyde + NADPH + H+ (R01775, EC 1.1.1.3). Catalysed by homoserine dehydrogenase: GWK48_03840.
4. L-Homoserine => O-Phospho-L-homoserine. ATP + L-Homoserine <=> ADP + O-Phospho-L-homoserine (R01771, EC 2.7.1.39). Catalysed by homoserine kinase: GWK48_09005.
5. O-Phospho-L-homoserine => L-Threonine. O-Phospho-L-homoserine + H2O <=> L-Threonine + Orthophosphate (R01466, EC 4.2.3.1). Catalysed by threonine synthase: GWK48_02100, GWK48_03390.

Reaction sequence 4:
1. L-2-Aminoadipate => LysW-gamma-L-alpha-aminoadipate. L-2-Aminoadipate + alpha-Aminoadipate carrier protein LysW + ATP <=> LysW-gamma-L-alpha-aminoadipate + ADP + Orthophosphate (R09775, EC 6.3.2.43). Catalysed by [lysine-biosynthesis-protein LysW]---L-2-aminoadipate ligase: lysX (GWK48_06250).
2. LysW-gamma-L-alpha-aminoadipate => LysW-gamma-L-alpha-aminoadipyl 6-phosphate. LysW-gamma-L-alpha-aminoadipate + ATP <=> LysW-gamma-L-alpha-aminoadipyl 6-phosphate + ADP (R09776, EC 2.7.2.17). Catalysed by [amino group carrier protein]-L-2-aminoadipate/L-glutamate 6-kinase: GWK48_06265.
3. LysW-gamma-L-alpha-aminoadipyl 6-phosphate => LysW-gamma-L-alpha-aminoadipate 6-semialdehyde. LysW-gamma-L-alpha-aminoadipyl 6-phosphate + NADPH + H+ <=> LysW-gamma-L-alpha-aminoadipate 6-semialdehyde + NADP+ + Orthophosphate (R09777, EC 1.2.1.103). Catalysed by [amino group carrier protein]-6-phospho-L-2-aminoadipate/5-phospho-L-glutamate reductase: GWK48_06270.
4. LysW-gamma-L-alpha-aminoadipate 6-semialdehyde => LysW-gamma-L-lysine. LysW-gamma-L-alpha-aminoadipate 6-semialdehyde + L-Glutamate <=> LysW-gamma-L-lysine + 2-Oxoglutarate (R09778, EC 2.6.1.118). Catalysed by [amino-group carrier protein]-gamma-(L-lysyl/L-ornithyl)-L-glutamate aminotransferase: GWK48_06245.
5. LysW-gamma-L-lysine => L-Lysine. LysW-gamma-L-lysine + H2O <=> L-Lysine + alpha-Aminoadipate carrier protein LysW (R09779, EC 3.5.1.130). Catalysed by [amino group carrier protein]-lysine/ornithine hydrolase: GWK48_06240.

Reaction sequence 5:
1. L-Glutamate => LysW-L-glutamate. L-Glutamate + alpha-Aminoadipate carrier protein LysW + ATP <=> LysW-L-glutamate + ADP + Orthophosphate (R10929, EC 6.3.2.60). Catalysed by glutamate---[amino group carrier protein] ligase: lysX (GWK48_03775).
2. LysW-L-glutamate => LysW-L-glutamyl 5-phosphate. LysW-L-glutamate + ATP <=> LysW-L-glutamyl 5-phosphate + ADP (R10930, EC 2.7.2.19). Catalysed by [amino group carrier protein]-L-2-aminoadipate/L-glutamate 6-kinase: GWK48_06265.
3. LysW-L-glutamyl 5-phosphate => LysW-L-glutamate 5-semialdehyde. LysW-L-glutamyl 5-phosphate + NADPH + H+ <=> LysW-L-glutamate 5-semialdehyde + NADP+ + Orthophosphate (R10931, EC 1.2.1.106). Catalysed by [amino group carrier protein]-6-phospho-L-2-aminoadipate/5-phospho-L-glutamate reductase: GWK48_06270.
4. LysW-L-glutamate 5-semialdehyde => LysW-L-ornithine. LysW-L-glutamate 5-semialdehyde + L-Glutamate <=> LysW-L-ornithine + 2-Oxoglutarate (R10932, EC 2.6.1.-). Catalysed by [amino-group carrier protein]-gamma-(L-lysyl/L-ornithyl)-L-glutamate aminotransferase: GWK48_06245.
5. LysW-L-ornithine => L-Ornithine. LysW-L-ornithine + H2O <=> L-Ornithine + alpha-Aminoadipate carrier protein LysW (R10933, EC 3.5.1.132). Catalysed by [amino group carrier protein]-lysine/ornithine hydrolase: GWK48_06240.

Reaction sequence 6:
1. Oxaloacetate + Acetyl-CoA => Citrate. Citrate + CoA <=> Acetyl-CoA + H2O + Oxaloacetate (R00351, EC 2.3.3.1, 2.3.3.5). Catalysed by citrate synthase: GWK48_01215, GWK48_06550.
2. Citrate => Isocitrate. Citrate <=> cis-Aconitate + H2O (R01325, EC 4.2.1.3). Catalysed by aconitate hydratase: acnA (GWK48_00900). Then: Isocitrate <=> cis-Aconitate + H2O (R01900, EC 4.2.1.3). Catalysed by aconitate hydratase: acnA. Alternatively: Citrate <=> Isocitrate (R01324, EC 4.2.1.3). Catalysed by aconitate hydratase: acnA.
3. Isocitrate => 2-Oxoglutarate. Isocitrate + NADP+ <=> Oxalosuccinate + NADPH + H+ (R01899, EC 1.1.1.42). Catalysed by isocitrate dehydrogenase: GWK48_08850. Then: Oxalosuccinate <=> 2-Oxoglutarate + CO2 (R00268, EC 1.1.1.42). Catalysed by isocitrate dehydrogenase: GWK48_08850. Alternatively: Isocitrate + NADP+ <=> 2-Oxoglutarate + CO2 + NADPH + H+ (R00267, EC 1.1.1.42). Catalysed by isocitrate dehydrogenase: GWK48_08850.

Reaction sequence 7:
1. D-Fructose 6-phosphate <=> D-arabino-Hex-3-ulose 6-phosphate. D-arabino-Hex-3-ulose 6-phosphate <=> D-Fructose 6-phosphate (R05339, EC 5.3.1.27). Catalysed by 6-phospho-3-hexuloisomerase: hxlB (GWK48_06310).
2. D-arabino-Hex-3-ulose 6-phosphate <=> D-Ribulose 5-phosphate. D-Ribulose 5-phosphate + Formaldehyde <=> D-arabino-Hex-3-ulose 6-phosphate (R05338, EC 4.1.2.43). Catalysed by 3-hexulose-6-phosphate synthase: GWK48_05945.
3. D-Ribulose 5-phosphate <=> D-Ribose 5-phosphate. D-Ribose 5-phosphate <=> D-Ribulose 5-phosphate (R01056, EC 5.3.1.6). Catalysed by ribose 5-phosphate isomerase A: rpiA (GWK48_05250).

Reaction sequence 8:
1. Carbamoyl phosphate + L-Ornithine => L-Citrulline. Carbamoyl phosphate + L-Ornithine <=> Orthophosphate + L-Citrulline (R01398, EC 2.1.3.3). Catalysed by ornithine carbamoyltransferase: argF (GWK48_02125).
2. L-Citrulline + L-Aspartate => N-(L-Arginino)succinate. ATP + L-Citrulline + L-Aspartate <=> AMP + Diphosphate + N-(L-Arginino)succinate (R01954, EC 6.3.4.5). Catalysed by argininosuccinate synthase: GWK48_03755.
3. N-(L-Arginino)succinate => L-Arginine + Fumarate. N-(L-Arginino)succinate <=> Fumarate + L-Arginine (R01086, EC 4.3.2.1). Catalysed by argininosuccinate lyase: argH (GWK48_03760).

Reaction sequence 9 (genes listed for only part of it):
1. Pyruvate => (S)-2-Acetolactate. (S)-2-Acetolactate + CO2 <=> 2 Pyruvate (R00226, EC 2.2.1.6). Catalysed by acetolactate synthase I/II/III large subunit: GWK48_03145, GWK48_06975, GWK48_10200.
2. (S)-2-Acetolactate <=> 3-Hydroxy-3-methyl-2-oxobutanoic acid (R05071, EC 1.1.1.86). Catalysed by ketol-acid reductoisomerase: ilvC (GWK48_03135).
3. 3-Hydroxy-3-methyl-2-oxobutanoic acid => (R)-2,3-Dihydroxy-3-methylbutanoate. (R)-2,3-Dihydroxy-3-methylbutanoate + NADP+ <=> 3-Hydroxy-3-methyl-2-oxobutanoic acid + NADPH + H+ (R04440, EC 1.1.1.86). Catalysed by ketol-acid reductoisomerase: ilvC.
- Alternative to steps 2-3: (S)-2-Acetolactate => (R)-2,3-Dihydroxy-3-methylbutanoate. (R)-2,3-Dihydroxy-3-methylbutanoate + NADP+ <=> (S)-2-Acetolactate + NADPH + H+ (R04439, EC 1.1.1.86). Catalysed by ketol-acid reductoisomerase: ilvC.
4. (R)-2,3-Dihydroxy-3-methylbutanoate => 3-Methyl-2-oxobutanoic acid. (R)-2,3-Dihydroxy-3-methylbutanoate <=> 3-Methyl-2-oxobutanoic acid + H2O (R04441, EC 4.2.1.9). Catalysed by dihydroxy-acid dehydratase: ilvD (GWK48_08315).
5. 3-Methyl-2-oxobutanoic acid <=> L-Valine. Reaction R01214. No gene is listed for this step.
6. New starting compound: 2-Oxobutanoate => (S)-2-Aceto-2-hydroxybutanoate. Pyruvate + 2-Oxobutanoate <=> (S)-2-Aceto-2-hydroxybutanoate + CO2 (R08648, EC 2.2.1.6). Catalysed by acetolactate synthase I/II/III large subunit: GWK48_03145, GWK48_06975, GWK48_10200.
7. (S)-2-Aceto-2-hydroxybutanoate <=> (R)-3-Hydroxy-3-methyl-2-oxopentanoate (R05069, EC 1.1.1.86). Catalysed by ketol-acid reductoisomerase: ilvC.
8. (R)-3-Hydroxy-3-methyl-2-oxopentanoate => (R)-2,3-Dihydroxy-3-methylpentanoate. (R)-2,3-Dihydroxy-3-methylpentanoate + NADP+ <=> (R)-3-Hydroxy-3-methyl-2-oxopentanoate + NADPH + H+ (R05068, EC 1.1.1.86). Catalysed by ketol-acid reductoisomerase: ilvC.
9. (R)-2,3-Dihydroxy-3-methylpentanoate => (S)-3-Methyl-2-oxopentanoic acid. (R)-2,3-Dihydroxy-3-methylpentanoate <=> (S)-3-Methyl-2-oxopentanoic acid + H2O (R05070, EC 4.2.1.9). Catalysed by dihydroxy-acid dehydratase: ilvD.
10. (S)-3-Methyl-2-oxopentanoic acid <=> L-Isoleucine. Reaction R02199. No gene is listed for this step.

Reaction sequence 10 (genes listed for only part of it):
1. 5-Phospho-alpha-D-ribose 1-diphosphate => 1-(5-Phospho-D-ribosyl)-ATP. 1-(5-Phospho-D-ribosyl)-ATP + Diphosphate <=> ATP + 5-Phospho-alpha-D-ribose 1-diphosphate (R01071, EC 2.4.2.17). Catalysed by ATP phosphoribosyltransferase: GWK48_03215.
2. 1-(5-Phospho-D-ribosyl)-ATP => Phosphoribosyl-AMP. 1-(5-Phospho-D-ribosyl)-ATP + H2O <=> Phosphoribosyl-AMP + Diphosphate (R04035, EC 3.6.1.31). Catalysed by phosphoribosyl-ATP pyrophosphohydrolase: hisE (GWK48_03240).
3. Phosphoribosyl-AMP => 5-(5-Phospho-D-ribosylaminoformimino)-1-(5-phosphoribosyl)-imidazole-4-carboxamide. Phosphoribosyl-AMP + H2O <=> 5-(5-Phospho-D-ribosylaminoformimino)-1-(5-phosphoribosyl)-imidazole-4-carboxamide (R04037, EC 3.5.4.19). Catalysed by phosphoribosyl-AMP cyclohydrolase: hisI (GWK48_03250).
4. 5-(5-Phospho-D-ribosylaminoformimino)-1-(5-phosphoribosyl)-imidazole-4-carboxamide <=> N-(5'-Phospho-D-1'-ribulosylformimino)-5-amino-1-(5''-phospho-D-ribosyl)-4-imidazolecarboxamide (R04640, EC 5.3.1.16). Catalysed by phosphoribosylformimino-5-aminoimidazole carboxamide ribotide isomerase: GWK48_03220.
5. N-(5'-Phospho-D-1'-ribulosylformimino)-5-amino-1-(5''-phospho-D-ribosyl)-4-imidazolecarboxamide => D-erythro-1-(Imidazol-4-yl)glycerol 3-phosphate. N-(5'-Phospho-D-1'-ribulosylformimino)-5-amino-1-(5''-phospho-D-ribosyl)-4-imidazolecarboxamide + L-Glutamine <=> D-erythro-1-(Imidazol-4-yl)glycerol 3-phosphate + 1-(5'-Phosphoribosyl)-5-amino-4-imidazolecarboxamide + L-Glutamate (R04558, EC 4.3.2.10). Catalysed by imidazole glycerol-phosphate synthase subunit HisF: hisF (GWK48_03230); imidazole glycerol-phosphate synthase subunit HisH: hisH (GWK48_03245).
6. D-erythro-1-(Imidazol-4-yl)glycerol 3-phosphate => 3-(Imidazol-4-yl)-2-oxopropyl phosphate. D-erythro-1-(Imidazol-4-yl)glycerol 3-phosphate <=> 3-(Imidazol-4-yl)-2-oxopropyl phosphate + H2O (R03457, EC 4.2.1.19). Catalysed by imidazoleglycerol-phosphate dehydratase: hisBd (GWK48_03225).
7. 3-(Imidazol-4-yl)-2-oxopropyl phosphate => L-Histidinol phosphate. L-Histidinol phosphate + 2-Oxoglutarate <=> 3-(Imidazol-4-yl)-2-oxopropyl phosphate + L-Glutamate (R03243, EC 2.6.1.9). Catalysed by histidinol-phosphate aminotransferase: hisC (GWK48_03210).
8. L-Histidinol phosphate => L-Histidinol. Reaction R03013. No gene is listed for this step.
9. L-Histidinol => L-Histidinal. L-Histidinol + NAD+ <=> L-Histidinal + NADH + H+ (R03012, EC 1.1.1.23). Catalysed by histidinol dehydrogenase: hisD (GWK48_03235).
10. L-Histidinal => L-Histidine. L-Histidinal + H2O + NAD+ <=> L-Histidine + NADH + H+ (R01163, EC 1.1.1.23). Catalysed by histidinol dehydrogenase: hisD.

Reaction sequence 11 (genes listed for only part of it):
1. L-Aspartate => 4-Phospho-L-aspartate. Reaction R00480 (GWK48_02105), as in step 1 of reaction sequence 3.
2. 4-Phospho-L-aspartate => L-Aspartate 4-semialdehyde. Reaction R02291 (asd), as in step 2 of reaction sequence 3.
3. L-Aspartate 4-semialdehyde => L-Homoserine. Reaction R01773 (GWK48_03840), as in step 3 of reaction sequence 3. Alternatively: Reaction R01775 (GWK48_03840), as in step 3 of reaction sequence 3.
4. L-Homoserine => O-Succinyl-L-homoserine. Reaction R01777. No gene is listed for this step.
5. O-Succinyl-L-homoserine => L-Cystathionine. O-Succinyl-L-homoserine + L-Cysteine <=> L-Cystathionine + Succinate (R03260, EC 2.5.1.48). Catalysed by cystathionine gamma-synthase: GWK48_09000.
6. From the product of step 3: L-Homoserine => O-Phospho-L-homoserine. Reaction R01771 (GWK48_09005), as in step 4 of reaction sequence 3.
7. O-Phospho-L-homoserine => L-Cystathionine. Reaction R13363. No gene is listed for this step.
8. L-Cystathionine => L-Homocysteine. Reaction R01286. No gene is listed for this step.
9. L-Homocysteine => L-Methionine. 5-Methyltetrahydropteroyltri-L-glutamate + L-Homocysteine <=> Tetrahydropteroyltri-L-glutamate + L-Methionine (R04405, EC 2.1.1.14). Catalysed by 5-methyltetrahydropteroyltriglutamate--homocysteine methyltransferase: GWK48_04870, GWK48_04875.

Reaction sequence 12 (genes listed for only part of it):
1. Phosphoenolpyruvate + D-Erythrose 4-phosphate => 2-Dehydro-3-deoxy-D-arabino-heptonate 7-phosphate. Phosphoenolpyruvate + D-Erythrose 4-phosphate + H2O <=> 2-Dehydro-3-deoxy-D-arabino-heptonate 7-phosphate + Orthophosphate (R01826, EC 2.5.1.54). Catalysed by 3-deoxy-7-phosphoheptulonate synthase: aroF (GWK48_02830).
2. 2-Dehydro-3-deoxy-D-arabino-heptonate 7-phosphate => 3-Dehydroquinate. 2-Dehydro-3-deoxy-D-arabino-heptonate 7-phosphate <=> 3-Dehydroquinate + Orthophosphate (R03083, EC 4.2.3.4). Catalysed by 3-dehydroquinate synthase: GWK48_02825.
3. 3-Dehydroquinate => 3-Dehydroshikimate. 3-Dehydroquinate <=> 3-Dehydroshikimate + H2O (R03084, EC 4.2.1.10). Catalysed by 3-dehydroquinate dehydratase I: GWK48_02800.
4. 3-Dehydroshikimate => Shikimate. Reaction R02413. No gene is listed for this step.
5. Shikimate => Shikimate 3-phosphate. ATP + Shikimate <=> ADP + Shikimate 3-phosphate (R02412, EC 2.7.1.71). Catalysed by shikimate kinase: GWK48_02810.
6. Shikimate 3-phosphate => 5-O-(1-Carboxyvinyl)-3-phosphoshikimate. Phosphoenolpyruvate + Shikimate 3-phosphate <=> Orthophosphate + 5-O-(1-Carboxyvinyl)-3-phosphoshikimate (R03460, EC 2.5.1.19). Catalysed by 3-phosphoshikimate 1-carboxyvinyltransferase: GWK48_02805.
7. 5-O-(1-Carboxyvinyl)-3-phosphoshikimate => Chorismate. 5-O-(1-Carboxyvinyl)-3-phosphoshikimate <=> Chorismate + Orthophosphate (R01714, EC 4.2.3.5). Catalysed by chorismate synthase: aroC (GWK48_02815).

Reaction sequence 13:
1. Chorismate <=> Prephenate (R01715, EC 5.4.99.5). Catalysed by chorismate mutase / prephenate dehydrogenase: GWK48_02835.
2. Prephenate => Phenylpyruvate. Prephenate <=> Phenylpyruvate + H2O + CO2 (R01373, EC 4.2.1.51). Catalysed by prephenate dehydratase: GWK48_05125.
3. Phenylpyruvate => L-Phenylalanine. L-Phenylalanine + 2-Oxoglutarate <=> Phenylpyruvate + L-Glutamate (R00694, EC 2.6.1.1, 2.6.1.9). Catalysed by aspartate aminotransferase: GWK48_02030; histidinol-phosphate aminotransferase: hisC.

Reaction sequence 14:
1. Chorismate => Prephenate. Reaction R01715 (GWK48_02835), as in step 1 of reaction sequence 13.
2. Prephenate => 3-(4-Hydroxyphenyl)pyruvate. Prephenate + NAD+ <=> 3-(4-Hydroxyphenyl)pyruvate + CO2 + NADH + H+ (R01728, EC 1.3.1.12). Catalysed by chorismate mutase / prephenate dehydrogenase: GWK48_02835.
3. 3-(4-Hydroxyphenyl)pyruvate => L-Tyrosine. L-Tyrosine + 2-Oxoglutarate <=> 3-(4-Hydroxyphenyl)pyruvate + L-Glutamate (R00734, EC 2.6.1.1, 2.6.1.9). Catalysed by aspartate aminotransferase: GWK48_02030; histidinol-phosphate aminotransferase: hisC.

Reaction sequence 15 (genes listed for only part of it):
1. D-Fructose 6-phosphate + D-Glyceraldehyde 3-phosphate <=> D-Erythrose 4-phosphate + D-Xylulose 5-phosphate (R01067, EC 2.2.1.1). Catalysed by transketolase: GWK48_02845, GWK48_02850.
2. D-Erythrose 4-phosphate + D-Fructose 6-phosphate <=> Sedoheptulose 7-phosphate + D-Glyceraldehyde 3-phosphate. Reaction R08575. No gene is listed for this step.
3. Sedoheptulose 7-phosphate + D-Glyceraldehyde 3-phosphate <=> D-Ribose 5-phosphate + D-Xylulose 5-phosphate (R01641, EC 2.2.1.1). Catalysed by transketolase: GWK48_02845, GWK48_02850.
4. D-Xylulose 5-phosphate <=> D-Ribulose 5-phosphate. Reaction R01529. No gene is listed for this step.
5. D-Ribulose 5-phosphate <=> D-Ribose 5-phosphate. Reaction R01056 (rpiA), as in step 3 of reaction sequence 7.

Reaction sequence 16 (genes listed for only part of it):
1. Pyruvate => (R)-2-Methylmalate. Reaction R07399. No gene is listed for this step.
2. (R)-2-Methylmalate => 2-Methylmaleate. (R)-2-Methylmalate <=> 2-Methylmaleate + H2O (R03896, EC 4.2.1.35). Catalysed by 3-isopropylmalate/(R)-2-methylmalate dehydratase large subunit: GWK48_09645; 3-isopropylmalate/(R)-2-methylmalate dehydratase small subunit: GWK48_09650.
3. 2-Methylmaleate => D-erythro-3-Methylmalate. 2-Methylmaleate + H2O <=> D-erythro-3-Methylmalate (R03898, EC 4.2.1.35). Catalysed by 3-isopropylmalate/(R)-2-methylmalate dehydratase large subunit: GWK48_09645; 3-isopropylmalate/(R)-2-methylmalate dehydratase small subunit: GWK48_09650.
4. D-erythro-3-Methylmalate => 2-Oxobutanoate. 2-Oxobutanoate + CO2 + NADH + H+ <=> D-erythro-3-Methylmalate + NAD+ (R00994, EC 1.1.1.85). Catalysed by 3-isopropylmalate dehydrogenase: GWK48_05590.

Further reactions:
- L-Aspartate 4-semialdehyde => (2S,4S)-4-Hydroxy-2,3,4,5-tetrahydrodipicolinate. L-Aspartate 4-semialdehyde + Pyruvate <=> (2S,4S)-4-Hydroxy-2,3,4,5-tetrahydrodipicolinate + H2O (R10147, EC 4.3.3.7). Catalysed by 4-hydroxy-tetrahydrodipicolinate synthase: GWK48_03575.
- N-Succinyl-LL-2,6-diaminoheptanedioate => LL-2,6-Diaminoheptanedioate. N-Succinyl-LL-2,6-diaminoheptanedioate + H2O <=> Succinate + LL-2,6-Diaminoheptanedioate (R02734, EC 3.5.1.18). Catalysed by succinyl-diaminopimelate desuccinylase: GWK48_07295.
- L-Threonine => 2-Oxobutanoate. L-Threonine <=> 2-Oxobutanoate + Ammonia (R00996, EC 4.3.1.19). Catalysed by threonine dehydratase: GWK48_05140.
- L-Methionine => S-Adenosyl-L-methionine. Orthophosphate + Diphosphate + S-Adenosyl-L-methionine <=> ATP + L-Methionine + H2O (R00177, EC 2.5.1.6). Catalysed by S-adenosylmethionine synthetase: GWK48_05965.
- D-Fructose 1,6-bisphosphate <=> D-Glyceraldehyde 3-phosphate. D-Fructose 1,6-bisphosphate <=> Glycerone phosphate + D-Glyceraldehyde 3-phosphate (R01068, EC 4.1.2.13). Catalysed by fructose 1,6-bisphosphate aldolase/phosphatase: GWK48_05370; fructose-bisphosphate aldolase, class I: GWK48_06330.
- (S)-1-Pyrroline-5-carboxylate => L-Proline. L-Proline + NADP+ <=> (S)-1-Pyrroline-5-carboxylate + NADPH + H+ (R01251, EC 1.5.1.2). Catalysed by pyrroline-5-carboxylate reductase: GWK48_00190.
- 3-Phospho-D-glycerate <=> 3-Phosphonooxypyruvate. 3-Phospho-D-glycerate + NAD+ <=> 3-Phosphonooxypyruvate + NADH + H+ (R01513, EC 1.1.1.95). Catalysed by D-3-phosphoglycerate dehydrogenase / 2-oxoglutarate reductase: GWK48_01990.
- L-Arogenate => L-Phenylalanine. L-Arogenate <=> L-Phenylalanine + H2O + CO2 (R00691, EC 4.2.1.51). Catalysed by prephenate dehydratase: GWK48_05125.
- D-Ribose 5-phosphate => 5-Phospho-alpha-D-ribose 1-diphosphate. ATP + D-Ribose 5-phosphate <=> AMP + 5-Phospho-alpha-D-ribose 1-diphosphate (R01049, EC 2.7.6.1). Catalysed by ribose-phosphate pyrophosphokinase: GWK48_02600.
- 3-Methyl-2-oxobutanoic acid => alpha-Isopropylmalate. alpha-Isopropylmalate + CoA <=> Acetyl-CoA + 3-Methyl-2-oxobutanoic acid + H2O (R01213, EC 2.3.3.13). Catalysed by 2-isopropylmalate synthase: lysS (GWK48_02435), GWK48_04150, GWK48_09265.
- alpha-Isopropylmalate => (2R,3S)-3-Isopropylmalate. (2R,3S)-3-Isopropylmalate <=> alpha-Isopropylmalate (R10170, EC 4.2.1.33). Catalysed by 3-isopropylmalate/(R)-2-methylmalate dehydratase large subunit: GWK48_09645; 3-isopropylmalate/(R)-2-methylmalate dehydratase small subunit: GWK48_09650.
- (2R,3S)-3-Isopropylmalate => 4-Methyl-2-oxopentanoate. (2R,3S)-3-Isopropylmalate + NAD+ <=> 4-Methyl-2-oxopentanoate + CO2 + NADH + H+ (R10052, EC 1.1.1.85). Catalysed by 3-isopropylmalate dehydrogenase: GWK48_05590.
- L-Aspartate <=> Oxaloacetate. L-Aspartate + 2-Oxoglutarate <=> Oxaloacetate + L-Glutamate (R00355, EC 2.6.1.1). Catalysed by aspartate aminotransferase: GWK48_02030.
- L-Glutamate => L-Glutamine. ATP + L-Glutamate + Ammonia <=> ADP + Orthophosphate + L-Glutamine (R00253, EC 6.3.1.2). Catalysed by glutamine synthetase: glnA (GWK48_01775), GWK48_09380.
- Glycine <=> L-Serine. 5,10-Methylenetetrahydrofolate + Glycine + H2O <=> Tetrahydrofolate + L-Serine (R00945, EC 2.1.2.1). Catalysed by glycine hydroxymethyltransferase: GWK48_01845.
- L-Serine => Pyruvate. L-Serine <=> Pyruvate + Ammonia (R00220, EC 4.3.1.19). Catalysed by threonine dehydratase: GWK48_05140.
- (S)-1-Pyrroline-5-carboxylate => L-Proline. L-Proline + NAD+ <=> (S)-1-Pyrroline-5-carboxylate + NADH + H+ (R01248, EC 1.5.1.2). Catalysed by pyrroline-5-carboxylate reductase: GWK48_00190.
- L-Histidinol => L-Histidine. L-Histidinol + 2 NAD+ + H2O <=> L-Histidine + 2 NADH + 2 H+ (R01158, EC 1.1.1.23). Catalysed by histidinol dehydrogenase: hisD.

Name of this pathway: Biosynthesis of amino acids - Metallosphaera tengchongensis
KEGG pathway mten01230
Class: Pathway map

This map presents a modular architecture of the biosynthesis pathways of twenty amino acids, which may be viewed as consisting of the core part and its extensions. The core part is the KEGG module for conversion of three-carbon compounds from glyceraldehyde-3P to pyruvate, together with the pathways around serine and glycine. This KEGG module is the most conserved one in the KEGG MODULE database and is found in almost all the completely sequenced genomes. The extensions are the pathways containing the reaction modules RM001, RM033, RM032, and RM002 for biosynthesis of branched-chain amino acids (left) and basic amino acids (bottom), and the pathways for biosynthesis of histidine and aromatic amino acids (top right). It is interesting to note that the so-called essential amino acids that cannot be synthesized in human and other organisms generally appear in these extensions. Furthermore, the bottom extension of basic amino acids appears to be most divergent containing multiple pathways for lysine biosynthesis and multiple gene sets for arginine biosynthesis.

Modules complete in this genome:
- Tryptophan biosynthesis, chorismate => tryptophan (M00023)
- Lysine biosynthesis, mediated by LysW, 2-aminoadipate => lysine (M00031)
- Citrate cycle, first carbon oxidation, oxaloacetate => 2-oxoglutarate (M00010)
- Glycolysis, core module involving three-carbon compounds (M00002)
- PRPP biosynthesis, ribose-5P => PRPP (M00005)
- Threonine biosynthesis, aspartate => homoserine => threonine (M00018)
- Ornithine biosynthesis, mediated by LysW, glutamate => ornithine (M00763)
- Pentose phosphate pathway, archaea, fructose-6P => ribose-5P (M00580)
- Leucine biosynthesis, 2-oxoisovalerate => 2-oxoisocaproate (M00432)
- Arginine biosynthesis, ornithine => arginine (M00844)
